One subsystem of GCF_000203855.3_ASM20385v3_genomic (zimmmermann-kogadeeva-group/GEMsembler), a genome-scale metabolic model of an organism or community that the file does not name: 7 reactions and 10 genes.

reaction | equation | compartment | EC | gene rule | PMID
NADH:ubiquinone oxidoreductase | H+ + NADH + Q => NAD + QH2 | cytosol | 1.6.5.9 | NC_004567.2_288949_290124 or NC_004567.2_2750380_2751255 | -
fumarate reductase | Fumarate + Menaquinol 8 => Succinate + Menaquinone 8 | cytosol | 1.3.5.1 | NC_004567.2_3105707_3103419 or NC_004567.2_883954_885786 or NC_004567.2_54605_52809 or NC_004567.2_2432448_2431843 or NC_004567.2_2431825_2430719 or NC_004567.2_2890976_2890428 or NC_004567.2_1304252_1304854 or NC_004567.2_1305712_1307262 | -
fumarate reductase complex (i.e. FRD, involved in anaerobic respiration, repressed in aerobic respiration) | Succinate + Ubiquinone-8 => Fumarate + Ubiquinol-8 | cytosol | 1.3.5.1 | NC_004567.2_1305712_1307262 | -
fumarate reductase | Fumarate + 2-Demethylmenaquinol 8 => Succinate + 2-Demethylmenaquinone 8 | cytosol | 1.3.5.1 | NC_004567.2_3105707_3103419 or NC_004567.2_883954_885786 or NC_004567.2_54605_52809 or NC_004567.2_2432448_2431843 or NC_004567.2_2431825_2430719 or NC_004567.2_2890976_2890428 or NC_004567.2_1304252_1304854 or NC_004567.2_1305712_1307262 | -
Succinic dehydrogenase | Succinate + Ubiquinone-6 => Fumarate + Ubiquinol-6 | cytosol | 1.3.5.1 | NC_004567.2_1305712_1307262 | -
succinate dehydrogenase (menaquinol 7:0 proton) | Fumarate [cytosol] + mql7 [extracellular space] <=> Succinate [cytosol] + Menaquinone 7 [extracellular space] | several | 1.3.5.1 | NC_004567.2_3105707_3103419 or NC_004567.2_883954_885786 or NC_004567.2_54605_52809 or NC_004567.2_2432448_2431843 or NC_004567.2_2431825_2430719 or NC_004567.2_2890976_2890428 or NC_004567.2_1304252_1304854 or NC_004567.2_1305712_1307262 | -
succinate dehydrogenase (methylmenaquinol 7: 0proton) | Fumarate [cytosol] + methymenaquinol 7 [extracellular space] => Succinate [cytosol] + methylmenaquinone 7 [extracellular space] | several | 1.3.5.1 | NC_004567.2_3105707_3103419 or NC_004567.2_883954_885786 or NC_004567.2_54605_52809 or NC_004567.2_2432448_2431843 or NC_004567.2_2431825_2430719 or NC_004567.2_2890976_2890428 or NC_004567.2_1304252_1304854 or NC_004567.2_1305712_1307262 | -

Genes: NC_004567.2_288949_290124, NC_004567.2_2750380_2751255, NC_004567.2_3105707_3103419, NC_004567.2_883954_885786, NC_004567.2_54605_52809, NC_004567.2_2432448_2431843, NC_004567.2_2431825_2430719, NC_004567.2_2890976_2890428, NC_004567.2_1304252_1304854, NC_004567.2_1305712_1307262

Subsystem: aerobic respiration III (alternative oxidase pathway)